One subsystem of mcadre_results (LewisLabUCSD/iCHO3K), a genome-scale metabolic model of Homo sapiens: 46 reactions and 11 genes.

1. UDP-GlcNAc:betaGal beta-1,3-N-acetylglucosaminyltransferase 5
   galactosyl glucosyl ceramide + UDP-N-acetyl-D-glucosamine => (Gal)1 (Glc)1 (GlcNAc)1 (Cer)1 + H+ + UDP  (Golgi apparatus)
   Genes: B3GNT5

2. Beta galactosyltransferase
   (Gal)1 (Glc)1 (GlcNAc)1 (Cer)1 + UDPgalactose => Lc4Cer + H+ + UDP  (Golgi apparatus)

3. Galactoside 2-alpha-L-fucosyltransferase 1, EC 2.4.1.69
   Lc4Cer + GDP-L-fucose => Type IH glycolipid + GDP + H+  (Golgi apparatus)
   Genes: FUT1

4. ABO blood group (transferase A, alpha 1-3-N-acetylgalactosaminyltransferase; transferase B, alpha 1-3-galactosyltransferase)
   Type IH glycolipid + UDP-N-acetyl-D-galactosamine => Type IA glycolipid + H+ + UDP  (Golgi apparatus)
   Genes: ABO

5. fucosyltransferase 3 (galactoside 3(4)-L-fucosyltransferase, Lewis blood group included) 1
   Type IA glycolipid + GDP-L-fucose => (Gal)2 (GalNAc)1 (Glc)1 (GlcNAc)1 (LFuc)2 (Cer)1 + GDP + H+  (Golgi apparatus)
   Genes: FUT3

6. ABO blood group (transferase A, alpha 1-3-N-acetylgalactosaminyltransferase; transferase B, alpha 1-3-galactosyltransferase)
   Type IH glycolipid + UDPgalactose => Type IB glycolipid + H+ + UDP  (Golgi apparatus)
   Genes: ABO

7. fucosyltransferase 3 (galactoside 3(4)-L-fucosyltransferase, Lewis blood group included) 1
   Type IB glycolipid + GDP-L-fucose => (Gal)3 (Glc)1 (GlcNAc)1 (LFuc)2 (Cer)1 + GDP + H+  (Golgi apparatus)
   Genes: FUT3

8. fucosyltransferase 3 (galactoside 3(4)-L-fucosyltransferase, Lewis blood group included) 1
   Type IH glycolipid + GDP-L-fucose => Leb glycolipid + GDP + H+  (Golgi apparatus)
   Genes: FUT3

9. fucosyltransferase 3 (galactoside 3(4)-L-fucosyltransferase, Lewis blood group included) 1
   Lc4Cer + GDP-L-fucose => Lea glycolipid + GDP + H+  (Golgi apparatus)
   Genes: FUT3

10. ST3 beta-galactoside alpha-2,3-sialyltransferase 3
   CMP-N-acetylneuraminate + Lc4Cer => (Gal)3 (Glc)1 (GlcNAc)1 (Cer)1 + CMP + H+  (Golgi apparatus)
   Genes: (ST3GAL3) or (ST3GAL3) or (ST3GAL3) or (ST3GAL3) or (ST3GAL3) or (ST3GAL3) or (ST3GAL3) or (ST3GAL3) or (ST3GAL3) or (ST3GAL3) or (ST3GAL3)

11. fucosyltransferase 3 (galactoside 3(4)-L-fucosyltransferase, Lewis blood group included) 1
   (Gal)3 (Glc)1 (GlcNAc)1 (Cer)1 + GDP-L-fucose => IV3-a-Neu5Ac,III4-a-Fuc-Lc4Cer + GDP + H+  (Golgi apparatus)
   Genes: FUT3

12. UDP-GlcNAc:betaGal beta-1,3-N-acetylglucosaminyltransferase 3, Golgi apparatus
   (Gal)1 (Glc)1 (GlcNAc)1 (Cer)1 + UDPgalactose => Lactoneotetraosylceramide + H+ + UDP  (Golgi apparatus)
   Genes: B3GNT3

13. UDP-GlcNAc:betaGal beta-1,3-N-acetylglucosaminyltransferase 1
   Lactoneotetraosylceramide + UDP-N-acetyl-D-glucosamine => nLc5Cer + H+ + UDP  (Golgi apparatus)
   Genes: B3GNT2

14. UDP-GlcNAc:betaGal beta-1,3-N-acetylglucosaminyltransferase 3, Golgi apparatus
   nLc5Cer + UDPgalactose => i-antigen + H+ + UDP  (Golgi apparatus)
   Genes: B3GNT3

15. UDP-GlcNAc:betaGal beta-1,3-N-acetylglucosaminyltransferase 1
   i-antigen + UDP-N-acetyl-D-glucosamine => nLc7Cer + H+ + UDP  (Golgi apparatus)
   Genes: (B3GNT2) or (B3GNT2)

16. UDP-GlcNAc:betaGal beta-1,3-N-acetylglucosaminyltransferase 3, Golgi apparatus
   nLc7Cer + UDPgalactose => nLc8Cer + H+ + UDP  (Golgi apparatus)
   Genes: B3GNT3

17. Alpha-(1,3)-fucosyltransferase
   nLc8Cer + GDP-L-fucose => (Gal)4 (Glc)1 (GlcNAc)3 (LFuc)1 (Cer)1 + GDP + H+  (Golgi apparatus)
   Genes: FUT9

18. Alpha-(1,3)-fucosyltransferase
   (Gal)4 (Glc)1 (GlcNAc)3 (LFuc)1 (Cer)1 + GDP-L-fucose => (Gal)4 (Glc)1 (GlcNAc)3 (LFuc)2 (Cer)1 + GDP + H+  (Golgi apparatus)
   Genes: FUT9

19. Alpha-(1,3)-fucosyltransferase
   (Gal)4 (Glc)1 (GlcNAc)3 (LFuc)2 (Cer)1 + GDP-L-fucose => (Gal)4 (Glc)1 (GlcNAc)3 (LFuc)3 (Cer)1 + GDP + H+  (Golgi apparatus)
   Genes: FUT9

20. Galactoside 2-alpha-L-fucosyltransferase 1
   i-antigen + GDP-L-fucose => VI2Fuc-nLc6 + GDP + H+  (Golgi apparatus)
   Genes: FUT1

21. ABO blood group (transferase A, alpha 1-3-N-acetylgalactosaminyltransferase; transferase B, alpha 1-3-galactosyltransferase)
   VI2Fuc-nLc6 + UDP-N-acetyl-D-galactosamine => (Gal)3 (GalNAc)1 (Glc)1 (GlcNAc)2 (LFuc)1 (Cer)1 + H+ + UDP  (Golgi apparatus)
   Genes: ABO

22. UDP-GlcNAc:betaGal beta-1,3-N-acetylglucosaminyltransferase 3, Golgi apparatus
   (Gal)3 (GalNAc)1 (Glc)1 (GlcNAc)2 (LFuc)1 (Cer)1 + UDPgalactose => (Gal)4 (GalNAc)1 (Glc)1 (GlcNAc)2 (LFuc)1 (Cer)1 + H+ + UDP  (Golgi apparatus)
   Genes: B3GNT3

23. Galactoside 2-alpha-L-fucosyltransferase 1
   (Gal)4 (GalNAc)1 (Glc)1 (GlcNAc)2 (LFuc)1 (Cer)1 + GDP-L-fucose => (Gal)4 (GalNAc)1 (Glc)1 (GlcNAc)2 (LFuc)2 (Cer)1 + GDP + H+  (Golgi apparatus)
   Genes: FUT1

24. ABO blood group (transferase A, alpha 1-3-N-acetylgalactosaminyltransferase; transferase B, alpha 1-3-galactosyltransferase)
   (Gal)4 (GalNAc)1 (Glc)1 (GlcNAc)2 (LFuc)2 (Cer)1 + UDP-N-acetyl-D-galactosamine => Type IIIAb + H+ + UDP  (Golgi apparatus)
   Genes: ABO

25. ABO blood group (transferase A, alpha 1-3-N-acetylgalactosaminyltransferase; transferase B, alpha 1-3-galactosyltransferase)
   VI2Fuc-nLc6 + UDPgalactose => (Gal)4 (Glc)1 (GlcNAc)2 (LFuc)1 (Cer)1 + H+ + UDP  (Golgi apparatus)
   Genes: ABO

26. Alpha-(1,3)-fucosyltransferase
   VI2Fuc-nLc6 + GDP-L-fucose => (Gal)3 (Glc)1 (GlcNAc)2 (LFuc)2 (Cer)1 + GDP + H+  (Golgi apparatus)
   Genes: FUT9

27. Alpha-(1,3)-fucosyltransferase
   (Gal)3 (Glc)1 (GlcNAc)2 (LFuc)2 (Cer)1 + GDP-L-fucose => (Gal)3 (Glc)1 (GlcNAc)2 (LFuc)3 (Cer)1 + GDP + H+  (Golgi apparatus)
   Genes: FUT9

28. Alpha-(1,3)-fucosyltransferase
   i-antigen + GDP-L-fucose => V3Fuc-nLc6Cer + GDP + H+  (Golgi apparatus)
   Genes: FUT9

29. Alpha-(1,3)-fucosyltransferase
   V3Fuc-nLc6Cer + GDP-L-fucose => V3Fuc,III3Fuc-nLc6Cer + GDP + H+  (Golgi apparatus)
   Genes: FUT9

30. Alpha-(1,3)-fucosyltransferase
   i-antigen + GDP-L-fucose => III3Fuc-nLc6Cer + GDP + H+  (Golgi apparatus)
   Genes: FUT9

31. N-acetyllactosaminide beta-1,6-N-acetylglucosaminyl-transferase
   i-antigen + UDP-N-acetyl-D-glucosamine => (Gal)3 (Glc)1 (GlcNAc)3 (Cer)1 + H+ + UDP  (Golgi apparatus)
   Genes: GCNT2

32. UDP-GlcNAc:betaGal beta-1,3-N-acetylglucosaminyltransferase 3, Golgi apparatus
   (Gal)3 (Glc)1 (GlcNAc)3 (Cer)1 + UDPgalactose => I-antigen + H+ + UDP  (Golgi apparatus)
   Genes: B3GNT3

33. Galactoside 2-alpha-L-fucosyltransferase 1
   I-antigen + 2 GDP-L-fucose => (Gal)4 (Glc)1 (GlcNAc)3 (LFuc)2 (Cer)1 + 2 GDP + 2 H+  (Golgi apparatus)
   Genes: FUT1

34. ABO blood group (transferase A, alpha 1-3-N-acetylgalactosaminyltransferase; transferase B, alpha 1-3-galactosyltransferase)
   (Gal)4 (Glc)1 (GlcNAc)3 (LFuc)2 (Cer)1 + 2 UDPgalactose => (Gal)6 (Glc)1 (GlcNAc)3 (LFuc)2 (Cer)1 + 2 H+ + 2 UDP  (Golgi apparatus)
   Genes: ABO

35. Type 2 lactosamine alpha-2,3-sialyltransferase
   CMP-N-acetylneuraminate + i-antigen => VI3NeuAc-nLc6Cer + CMP + H+  (Golgi apparatus)
   Genes: ST3GAL6

36. Galactoside 2-alpha-L-fucosyltransferase 1
   Lactoneotetraosylceramide + GDP-L-fucose => Type IIH glycolipid + GDP + H+  (Golgi apparatus)
   Genes: FUT1

37. ABO blood group (transferase A, alpha 1-3-N-acetylgalactosaminyltransferase; transferase B, alpha 1-3-galactosyltransferase)
   Type IIH glycolipid + UDPgalactose => (Gal)3 (Glc)1 (GlcNAc)1 (LFuc)1 (Cer)1 + H+ + UDP  (Golgi apparatus)
   Genes: ABO

38. ABO blood group (transferase A, alpha 1-3-N-acetylgalactosaminyltransferase; transferase B, alpha 1-3-galactosyltransferase)
   Type IIH glycolipid + UDP-N-acetyl-D-galactosamine => (Gal)2 (GalNAc)1 (Glc)1 (GlcNAc)1 (LFuc)1 (Cer)1 + H+ + UDP  (Golgi apparatus)
   Genes: ABO

39. UDP-GlcNAc:betaGal beta-1,3-N-acetylglucosaminyltransferase 3, Golgi apparatus
   (Gal)2 (GalNAc)1 (Glc)1 (GlcNAc)1 (LFuc)1 (Cer)1 + UDPgalactose => (Gal)3 (GalNAc)1 (Glc)1 (GlcNAc)1 (LFuc)1 (Cer)1 + H+ + UDP  (Golgi apparatus)
   Genes: B3GNT3

40. Galactoside 2-alpha-L-fucosyltransferase 1
   (Gal)3 (GalNAc)1 (Glc)1 (GlcNAc)1 (LFuc)1 (Cer)1 + GDP-L-fucose => Type IIIH glycolipid + GDP + H+  (Golgi apparatus)
   Genes: FUT1

41. ABO blood group (transferase A, alpha 1-3-N-acetylgalactosaminyltransferase; transferase B, alpha 1-3-galactosyltransferase)
   Type IIIH glycolipid + UDP-N-acetyl-D-galactosamine => Type IIIA glycolipid + H+ + UDP  (Golgi apparatus)
   Genes: ABO

42. Alpha-(1,3)-fucosyltransferase
   Type IIH glycolipid + GDP-L-fucose => Ley glycolipid + GDP + H+  (Golgi apparatus)
   Genes: FUT9

43. Alpha-(1,3)-fucosyltransferase
   Lactoneotetraosylceramide + GDP-L-fucose => Lacto-N-fucopentaosyl III ceramide + GDP + H+  (Golgi apparatus)
   Genes: FUT9

44. Type 2 lactosamine alpha-2,3-sialyltransferase, EC 2.4.99.10
   CMP-N-acetylneuraminate + Lactoneotetraosylceramide => Sialyl-3-paragloboside + CMP + H+  (Golgi apparatus)
   Genes: ST3GAL6

45. Alpha-(1,3)-fucosyltransferase
   Sialyl-3-paragloboside + GDP-L-fucose => IV3-a-NeuAc,III3-a-Fuc-nLc4Cer + GDP + H+  (Golgi apparatus)
   Genes: FUT9

46. Alpha-2,8-sialyltransferase 8E
   Sialyl-3-paragloboside + CMP-N-acetylneuraminate => 3',8'-LD1 + CMP + H+  (Golgi apparatus)
   Genes: ST8SIA5

Subsystem: Blood Group Biosynthesis